One subsystem of Path2Models BMID000000142550, a genome-scale metabolic model of Lactobacillus rhamnosus ATCC 8530: 10 reactions and 12 genes.
The model assigns no subsystems; reactions are grouped by the KEGG pathway of their KEGG reaction, so a group may be only a fragment of its pathway. Arrows are two-way because the pipeline did not curate directions.

- CoA + acetoacetyl-CoA(4-) <=> 2 acetyl-CoA(4-) in the intracellular. Acetyl-CoA:acetyl-CoA C-acetyltransferase (EC 2.3.1.16, 2.3.1.9), encoded by LRHK_1815.
- CoA + 3-oxopropanoate + NAD(+) <=> NADH(2-) + CO(2) + acetyl-CoA(4-) in the intracellular. 3-Oxopropanoate:NAD+ oxidoreductase (decarboxylating, CoA-acetylating) (EC 1.2.1.-, 1.2.1.18, 1.2.1.27), encoded by LRHK_264.
- CO(2) + acetyl-CoA(4-) + NADPH <=> CoA + 3-oxopropanoate + NADP(+) in the intracellular. 3-Oxopropanoate:NADP+ oxidoreductase (decarboxylating, CoA-acetylating) (EC 1.2.1.-, 1.2.1.18), encoded by LRHK_264.
- H(+) + malonyl-CoA(5-) + NADPH <=> CoA + 3-oxopropanoate + NADP(+) in the intracellular. 3-oxopropanoate:NADP+ oxidoreductase (CoA-malonylating) (EC 1.2.1.-, 1.2.1.18, 1.2.1.75), encoded by LRHK_264.
- H(+) + malonyl-CoA(5-) + ADP + phosphate <=> acetyl-CoA(4-) + ATP + bicarbonate in the intracellular. Acetyl-CoA:carbon-dioxide ligase (ADP-forming) (EC 6.4.1.2), encoded by LRHK_2108 or LRHK_2109 or LRHK_2110 or LRHK_2112.
- CoA + NAD(+) + (S)-methylmalonate semialdehyde <=> NADH(2-) + CO(2) + propionyl-CoA(4-) in the intracellular. (S)-Methylmalonate semialdehyde:NAD+ oxidoreductase (CoA-propanoylating) (EC 1.2.1.27), encoded by LRHK_264.
- H(+) + NADH(2-) + (R)-methylmalonyl-CoA(5-) <=> CoA + NAD(+) + (S)-methylmalonate semialdehyde in the intracellular. 3-Oxopropanoate:NAD+ oxidoreductase (decarboxylating, CoA-acetylating) (EC 1.2.1.18), encoded by LRHK_264.
- H(+) + NADH(2-) + 2-oxobutanoate <=> 2-hydroxybutyrate + NAD(+) in the intracellular. 2-Hydroxybutyrate:NAD+ oxidoreductase (EC 1.1.1.27), encoded by LRHK_2547 or LRHK_2702 or LRHK_603.
- CoA + propanoyl phosphate <=> propionyl-CoA(4-) + phosphate in the intracellular. propanoyl-CoA:phosphate propanoyltransferase (EC 2.3.1.8, 2.3.1.n10), encoded by LRHK_998.
- ATP + propionate <=> propanoyl phosphate + ADP in the intracellular. ATP:propanoate phosphotransferase (EC 2.7.2.1, 2.7.2.15), encoded by LRHK_186 or LRHK_2182.

Subsystem: Propanoate metabolism